Pinene, camphor and geraniol degradation - Vibrio sp. STUT-A16
KEGG pathway vis00907
Organism: Vibrio sp. STUT-A16 (Prokaryotes > Bacteria > other Gammaproteobacteria > Vibrio)
Projected from a reference pathway through KEGG orthologs, so not all of it need apply to this organism.
Only part of this genome's gene assignments is listed here.
Class: Metabolism > Metabolism of terpenoids and polyketides

Reactions:
* 3-Hydroxy-3-(4-methylpent-3-en-1-yl)glutaryl-CoA => 7-Methyl-3-oxo-6-octenoyl-CoA. 3-Hydroxy-3-(4-methylpent-3-en-1-yl)glutaryl-CoA <=> 7-Methyl-3-oxo-6-octenoyl-CoA + Acetate (R08090, EC 4.1.3.4). Catalysed by hydroxymethylglutaryl-CoA lyase: VspSTUT16_34040.
* (2E)-5-Methylhexa-2,4-dienoyl-CoA => 3-Hydroxy-5-methylhex-4-enoyl-CoA. (2E)-5-Methylhexa-2,4-dienoyl-CoA + H2O <=> 3-Hydroxy-5-methylhex-4-enoyl-CoA (R08093, EC 4.2.1.17). Catalysed by 3-hydroxyacyl-CoA dehydrogenase / enoyl-CoA hydratase / 3-hydroxybutyryl-CoA epimerase: fadJ (VspSTUT16_08560); 3-hydroxyacyl-CoA dehydrogenase / enoyl-CoA hydratase / 3-hydroxybutyryl-CoA epimerase / enoyl-CoA isomerase: fadB (VspSTUT16_00190).
* 3-Hydroxy-5-methylhex-4-enoyl-CoA => 5-Methyl-3-oxo-4-hexenoyl-CoA. 3-Hydroxy-5-methylhex-4-enoyl-CoA + NAD+ <=> 5-Methyl-3-oxo-4-hexenoyl-CoA + NADH + H+ (R08094, EC 1.1.1.35). Catalysed by 3-hydroxyacyl-CoA dehydrogenase / enoyl-CoA hydratase / 3-hydroxybutyryl-CoA epimerase: fadJ; 3-hydroxyacyl-CoA dehydrogenase / enoyl-CoA hydratase / 3-hydroxybutyryl-CoA epimerase / enoyl-CoA isomerase: fadB.
* cis-2-Methyl-5-isopropylhexa-2,5-dienoyl-CoA => 3-Hydroxy-2,6-dimethyl-5-methylene-heptanoyl-CoA. cis-2-Methyl-5-isopropylhexa-2,5-dienoyl-CoA + H2O <=> 3-Hydroxy-2,6-dimethyl-5-methylene-heptanoyl-CoA (R06411, EC 4.2.1.17). Catalysed by 3-hydroxyacyl-CoA dehydrogenase / enoyl-CoA hydratase / 3-hydroxybutyryl-CoA epimerase: fadJ; 3-hydroxyacyl-CoA dehydrogenase / enoyl-CoA hydratase / 3-hydroxybutyryl-CoA epimerase / enoyl-CoA isomerase: fadB.
* trans-2-Methyl-5-isopropylhexa-2,5-dienoyl-CoA => 3-Hydroxy-2,6-dimethyl-5-methylene-heptanoyl-CoA. trans-2-Methyl-5-isopropylhexa-2,5-dienoyl-CoA + H2O <=> 3-Hydroxy-2,6-dimethyl-5-methylene-heptanoyl-CoA (R06412, EC 4.2.1.17). Catalysed by 3-hydroxyacyl-CoA dehydrogenase / enoyl-CoA hydratase / 3-hydroxybutyryl-CoA epimerase: fadJ; 3-hydroxyacyl-CoA dehydrogenase / enoyl-CoA hydratase / 3-hydroxybutyryl-CoA epimerase / enoyl-CoA isomerase: fadB.
